One subsystem of AGORA2 Escherichia coli EC4439, a genome-scale metabolic model of Escherichia coli EC4439, version 2.01: 27 reactions and 28 genes.

1. 1,4-beta-D-Glucan glucohydrolase, EC 3.2.1.21
   cellobiose + H2O → 2 D-glucose  (cytosol)
   Genes: WP_000871478.1
   MetaNetX MNXR6106

2. beta-glucosidase (methyl-alpha-D-glucoside), EC 3.2.1.21
   H2O + alpha-Methyl-D-glucoside ⇌ D-glucose + methanol  (cytosol)
   Genes: WP_000871478.1
   MetaNetX MNXR94312

3. beta-glucosidase, EC 3.2.1.21
   H2O + beta-Methylglucoside ⇌ D-glucose + methanol  (cytosol)
   Genes: WP_000871478.1
   MetaNetX MNXR94313

4. Maltose phosphorylase, EC 2.4.1.8
   Maltose + phosphate ⇌ beta D-Glucose 1-phosphate + D-glucose  (cytosol)
   Genes: ECEC4439_RS16885 and ECEC4439_RS16885
   MetaNetX MNXR93724

5. alpha,alpha-Trehalose:orthophosphate beta-D-glucosyltransferase, EC 2.4.1.64
   phosphate + Trehalose ⇌ beta D-Glucose 1-phosphate + D-glucose  (cytosol)
   Genes: ECEC4439_RS16885 and ECEC4439_RS16885
   MetaNetX MNXR93767

6. Sucrose:sucrose 1F-beta-D-fructosyltransferase
   2 Sucrose ⇌ 1F-beta-D-Fructosylsucrose + D-glucose  (cytosol)
   Genes: WP_001301736.1 or ECEC4439_RS20495

7. beta-glucoside kinase, cellobiose kinase
   ATP + cellobiose → 6-Phospho-beta-D-glucosyl-(1,4)-D-glucose + ADP + H+  (cytosol)
   Genes: WP_001116562.1 or ECEC4439_RS18745
   MetaNetX MNXR26477

8. glycogen synthase (ADPGlc), EC 2.4.1.21
   ADP alpha-D-glucoside(2-) → ADP + Glycogen + H+  (cytosol)
   Genes: ECEC4439_RS05880
   MetaNetX MNXR80378

9. glycogen phosphorylase
   Glycogen + phosphate → D-Glucose 1-phosphate  (cytosol)
   Genes: ECEC4439_RS05950 or (ECEC4439_RS05885 or WP_000993447.1 or WP_000081903.1)
   MetaNetX MNXR93939

10. 3 phospho D glyceroyl phosphate alpha D glucose 1 phosphate 6 phosphotransferase
   3-Phospho-D-glyceroyl phosphate + D-Glucose 1-phosphate → 3-Phospho-D-glycerate + Alpha-D-Glucose 1,6-bisphosphate  (cytosol)
   Genes: ECEC4439_RS03165

11. D Glucose 1 phosphate D glucose 1 phosphate 6 phosphotransferase irreversible
   2 D-Glucose 1-phosphate + H+ → Alpha-D-Glucose 1,6-bisphosphate + D-glucose  (cytosol)
   Genes: WP_001301733.1

12. Maltodextrin phosphorylase (maltopentaose), EC 2.4.1.1
   maltopentaose + phosphate ⇌ D-Glucose 1-phosphate + Maltotetraose  (cytosol)
   Genes: ECEC4439_RS05950
   MetaNetX MNXR83380

13. Maltodextrin phosphorylase (maltohexaose), EC 2.4.1.1
   Maltohexaose + phosphate ⇌ D-Glucose 1-phosphate + maltopentaose  (cytosol)
   Genes: ECEC4439_RS05950
   MetaNetX MNXR39735

14. Maltodextrin phosphorylase (maltoheptaose), EC 2.4.1.1
   maltoheptaose + phosphate ⇌ D-Glucose 1-phosphate + Maltohexaose  (cytosol)
   Genes: ECEC4439_RS05950
   MetaNetX MNXR39736

15. Amylomaltase (maltohexaose), EC 2.4.1.25
   Maltose + Maltohexaose → D-glucose + maltoheptaose  (cytosol)
   Genes: ECEC4439_RS05955
   MetaNetX MNXR94166

16. Amylomaltase (maltopentaose), EC 2.4.1.25
   Maltose + maltopentaose → D-glucose + Maltohexaose  (cytosol)
   Genes: ECEC4439_RS05955
   MetaNetX MNXR94165

17. Amylomaltase (maltotetraose), EC 2.4.1.25
   Maltose + Maltotetraose → D-glucose + maltopentaose  (cytosol)
   Genes: ECEC4439_RS05955
   MetaNetX MNXR94164

18. maltose-6-phosphate hydrolase, EC 3.2.1.122
   H2O + Maltose 6-phosphate → D-Glucose 6-phosphate + D-glucose  (cytosol)
   Genes: ECEC4439_RS04270
   MetaNetX MNXR93691

19. alpha,alpha-trehalose-phosphate synthase (UDP-forming), EC 2.4.1.15
   D-Glucose 6-phosphate + UDPglucose → H+ + alpha,alpha-Trehalose 6-phosphate + UDP  (cytosol)
   Genes: ECEC4439_RS14065
   MetaNetX MNXR69996

20. trehalose-6-phosphate hydrolase, EC 3.2.1.93
   H2O + alpha,alpha-Trehalose 6-phosphate → D-Glucose 6-phosphate + D-glucose  (cytosol)
   Genes: ECEC4439_RS01485
   MetaNetX MNXR93690

21. trehalose-phosphatase, EC 3.1.3.12
   H2O + alpha,alpha-Trehalose 6-phosphate → phosphate + Trehalose  (cytosol)
   Genes: ECEC4439_RS14060
   MetaNetX MNXR5121

22. maltose trehalose isomerase, EC 5.4.99.16
   Trehalose ⇌ Maltose  (cytosol)
   Genes: ECEC4439_RS08260 or WP_000064252.1
   MetaNetX MNXR3648

23. Amylomaltase (maltotriose), EC 2.4.1.25
   Maltose + maltotriose → D-glucose + Maltotetraose  (cytosol)
   Genes: ECEC4439_RS05955
   MetaNetX MNXR94163

24. Alpha-Glucosidase, EC 3.2.1.20
   H2O + Maltose → 2 D-glucose  (cytosol)
   Genes: (WP_000695517.1 or WP_000380861.1) or ECEC4439_RS23260
   KEGG R00028; MetaNetX MNXR101350

25. maltose O-acetyltransferase, EC 2.3.1.79
   Acetyl-CoA + Maltose ⇌ Acetyl-maltose + CoA  (cytosol)
   Genes: WP_000102553.1 or ECEC4439_RS22960
   MetaNetX MNXR3392

26. Alpha, Alpha-Trehalase, EC 3.2.1.28
   H2O + Trehalose → 2 D-glucose  (cytosol)
   Genes: WP_000934216.1 or ECEC4439_RS05270
   KEGG R06103; MetaNetX MNXR95163

27. UDPglucose Pyrophosphohydrolase, EC 3.6.1.45, 3.6.1.8, 3.6.1.9
   H2O + UDPglucose → D-Glucose 1-phosphate + 2 H+ + UMP  (cytosol)
   Genes: ECEC4439_RS22855
   KEGG R00287; MetaNetX MNXR105070

Genes: ECEC4439_RS05955, WP_000871478.1, WP_001116562.1, ECEC4439_RS18745, ECEC4439_RS03165, WP_001301733.1, ECEC4439_RS05950, ECEC4439_RS05885, WP_000993447.1, WP_000081903.1, ECEC4439_RS05880, WP_000695517.1, WP_000380861.1, ECEC4439_RS23260, ECEC4439_RS04270, WP_000102553.1, ECEC4439_RS22960, ECEC4439_RS16885, ECEC4439_RS08260, WP_000064252.1, WP_001301736.1, ECEC4439_RS20495, ECEC4439_RS01485, ECEC4439_RS14060, ECEC4439_RS14065, WP_000934216.1, ECEC4439_RS05270, ECEC4439_RS22855

Subsystem: Starch and sucrose metabolism